One subsystem of KBase model GCF_000196615.1, a genome-scale metabolic model of Erwinia billingiae Eb661: 12 reactions and 12 genes.
The model file names no subsystems; reactions are grouped by the subsystem or pathway that their identifiers have in BiGG, VMH, KEGG or MetaCyc, so a group may be only a fragment of its pathway.

1. ATP:pantothenate 4'-phosphotransferase, EC 2.7.1.33
   ATP + PAN ⇌ ADP + H+ + 4-phosphopantothenate  (cytosol)
   Genes: coaA [EBC_RS02725]
   KEGG R03018

2. (R)-4'-Phosphopantothenate:L-cysteine ligase, EC 6.3.2.5
   CTP + L-Cysteine + 4-phosphopantothenate → PPi + CMP + 2 H+ + (R)-4'-Phosphopantothenoyl-L-cysteine  (cytosol)
   Genes: coaBC [EBC_RS01665]
   KEGG R04231

3. N-[(R)-4'-Phosphopantothenoyl]-L-cysteine carboxy-lyase, EC 4.1.1.36
   H+ + (R)-4'-Phosphopantothenoyl-L-cysteine → CO2 + Phosphopantetheine  (cytosol)
   Genes: coaBC [EBC_RS01665]
   KEGG R03269

4. ATP:pantetheine-4'-phosphate adenylyltransferase, EC 2.7.7.3
   ATP + Phosphopantetheine ⇌ PPi + Dephospho-CoA  (cytosol)
   Genes: coaD [EBC_RS01690]
   KEGG R03035

5. ATP:dephospho-CoA 3'-phosphotransferase, EC 2.7.1.24
   ATP + Dephospho-CoA → ADP + CoA + H+  (cytosol)
   Genes: coaE [EBC_RS05305]
   KEGG R00130

6. (R)-4'-Phosphopantothenate:L-cysteine ligase, EC 6.3.2.5, 6.3.2.51
   ATP + L-Cysteine + 4-phosphopantothenate → PPi + AMP + 2 H+ + (R)-4'-Phosphopantothenoyl-L-cysteine  (cytosol)
   Genes: coaBC [EBC_RS01665]
   KEGG R04230

7. (R)-Pantoate:NADP+ 2-oxidoreductase, EC 1.1.1.169
   NADP + Pantoate ⇌ NADPH + H+ + 2-Dehydropantoate  (cytosol)
   Genes: ilvC [EBC_RS02370] or (EBC_RS03240 and EBC_RS12505 and panE [EBC_RS06665])
   KEGG R02472

8. 5,10-Methylenetetrahydrofolate:3-methyl-2-oxobutanoate hydroxymethyltransferase, EC 2.1.2.11
   H2O + 3-Methyl-2-oxobutanoate + 5-10-Methylenetetrahydrofolate ⇌ Tetrahydrofolate + 2-Dehydropantoate  (cytosol)
   Genes: panB [EBC_RS05560]
   KEGG R01226

9. 2,3-Dihydroxy-3-methylbutanoate:NADP+ oxidoreductase (isomerizing), EC 1.1.1.86
   NADPH + H+ + ALCTT ⇌ NADP + 2,3-Dihydroxy-isovalerate  (cytosol)
   Genes: ilvC [EBC_RS02370]
   KEGG R03051

10. 2,3-Dihydroxy-3-methylbutanoate hydro-lyase, EC 4.2.1.9
   2,3-Dihydroxy-isovalerate → H2O + 3-Methyl-2-oxobutanoate  (cytosol)
   Genes: ilvD [EBC_RS02355]
   KEGG R01209

11. [Acyl-carrier-protein] 4'-pantetheine-phosphohydrolase, EC 3.1.4.14
   H2O + ACP → 2 H+ + Phosphopantetheine + apo-ACP  (cytosol)
   Genes: EBC_RS06565
   KEGG R01623

12. CoA:apo-[acyl-carrier-protein] pantetheinephosphotransferase, EC 2.7.8.-, 2.7.8.7
   CoA + apo-ACP ⇌ Adenosine 3-5-bisphosphate + ACP  (cytosol)
   Genes: acpS [EBC_RS18730]
   KEGG R01625

Genes: coaBC, ilvD, coaE, coaD, EBC_RS06565, acpS, coaA, ilvC, EBC_RS03240, EBC_RS12505, panE, panB

Subsystem: Pantothenate and CoA biosynthesis